Biotin metabolism in an organism or community that the file does not name
Subsystem of Prokaryote_Universal (emmamglass/reconstructor), a genome-scale metabolic model of an organism or community that the file does not name. It holds 20 reactions.
The model file names no subsystems; reactions are grouped by the subsystem or pathway that their identifiers have in BiGG, VMH, KEGG or MetaCyc, so a group may be only a fragment of its pathway.

- H2O + Biocytin <-> L-Lysine + BIOT in the cytosol. N6-D-Biotinyl-L-lysine amidohydrolase (EC 3.5.1.12), no gene assigned.
- ATP + BIOT -> PPi + Biotinyl-5-AMP in the cytosol. Biotin:CoA ligase (AMP-forming) (EC 6.2.1.11, 6.3.4.10, 6.3.4.11), no gene assigned.
- CoA + Biotinyl-5-AMP <-> AMP + H+ + Biotinyl-CoA in the cytosol. Biotin:Coa Ligase (Amp-Forming) (EC 6.2.1.11), no gene assigned.
- Biotinyl-5-AMP + Apo-[carboxylase] <-> AMP + 2 H+ + Holo-[carboxylase] in the cytosol. Biotinyl-5'-AMP:apo-[carboxylase] ligase (AMP-forming) (EC 6.3.4.10, 6.3.4.11, 6.3.4.15), no gene assigned.
- NADPH + H+ + d-biotin d-sulfoxide <-> H2O + NADP + BIOT in the cytosol. Biotin sulfoxide reductase, no gene assigned.
- ATP + CoA + Pimelate -> PPi + AMP + H+ + Pimeloyl-CoA in the cytosol. 6-Carboxyhyxanoate:CoA ligase (AMP-forming) (EC 6.2.1.14), no gene assigned.
- L-Alanine + H+ + Pimeloyl-CoA <-> CoA + CO2 + 8-Amino-7-oxononanoate in the cytosol. 6-Carboxyhexanoyl-Coa:L-Alanine C-Carboxyhexanoyltransferase (Decarboxylating) (EC 2.3.1.47), no gene assigned.
- S-Adenosyl-L-methionine + 8-Amino-7-oxononanoate <-> 7-8-Diaminononanoate + S-Adenosyl-4-methylthio-2-oxobutanoate in the cytosol. S-Adenosyl-L-methionine:8-amino-7-oxononanoate aminotransferase (EC 2.6.1.62), no gene assigned.
- ATP + CO2 + 7-8-Diaminononanoate -> ADP + Phosphate + 3 H+ + Dethiobiotin in the cytosol. 7,8-Diaminononanoate:carbon-dioxide cyclo-ligase (EC 6.3.3.3), no gene assigned.
- S-Adenosyl-L-methionine + 8-Amino-7-oxononanoate <-> 7-8-Diaminononanoate + S-Adenosyl-4-methylthio-2-oxobutanoate in the cytosol. 7,8-diaminonanoate transaminase (EC 2.6.1.62), no gene assigned.
- ATP + CO2 + 7-8-Diaminononanoate -> ADP + Phosphate + 3 H+ + Dethiobiotin in the cytosol. 7,8-Diaminononanoate:carbon-dioxide cyclo-ligase (EC 6.3.3.3), no gene assigned.
- S-Adenosyl-L-methionine + Malonyl-CoA <-> S-Adenosyl-homocysteine + Malonyl-CoA methyl ester in the cytosol. S-Adenosyl-L-Methionine:Malonyl-Coa O-Methyltransferase (EC 2.1.1.197), no gene assigned.
- NADPH + H+ + 3-Ketoglutaryl-[acp] methyl ester <-> NADP + 3-Hydroxyglutaryl-[acp] methyl ester in the cytosol. 3-hydroxyglutaryl-[acp]-methyl-ester:NADP+ oxidoreductase, no gene assigned.
- 3-Hydroxyglutaryl-[acp] methyl ester <-> H2O + Enoylglutaryl-[acp] methyl ester in the cytosol. 3-hydroxyglutaryl-[acp]-methyl-ester hydro-lyase, no gene assigned.
- NADPH + H+ + Enoylglutaryl-[acp] methyl ester <-> NADP + Glutaryl-[acp] methyl ester in the cytosol. glutaryl-[acp]-methyl-ester:NADP+ oxidoreductase, no gene assigned.
- Malonyl-acyl-carrierprotein- + Glutaryl-[acp] methyl ester <-> CO2 + ACP + 3-Ketopimeloyl-[acp] methyl ester in the cytosol. glutaryl-[acp]-methyl-ester:malonyl-[acyl-carrier protein] C-acyltransferase (decarboxylating), no gene assigned.
- NADPH + H+ + 3-Ketopimeloyl-[acp] methyl ester <-> NADP + 3-Hydroxypimeloyl-[acp] methyl ester in the cytosol. 3-hydroxypimeloyl-[acp]-methyl-ester:NADP+ oxidoreductase, no gene assigned.
- 3-Hydroxypimeloyl-[acp] methyl ester <-> H2O + Enoylpimeloyl-[acp] methyl ester in the cytosol. 3-hydroxypimeloyl-[acp]-methyl-ester hydro-lyase, no gene assigned.
- NADPH + H+ + Enoylpimeloyl-[acp] methyl ester <-> NADP + O-[S-(6-methoxycarbonylhexanoyl)pantetheine-4'-phosphoryl]-L-serine(1-) residue in the cytosol. pimelyl-[acyl-carrier protein]-methyl-ester:NADP+ oxidoreductase, no gene assigned.
- H2O + O-[S-(6-methoxycarbonylhexanoyl)pantetheine-4'-phosphoryl]-L-serine(1-) residue <-> Methanol + 7-Hydroxy-7-oxoheptanoyl-[acyl-carrier protein] in the cytosol. Pimelyl-[Acyl-Carrier Protein] Methyl Ester Hydrolase (EC 3.1.1.85), no gene assigned.